# Glyoxylate and dicarboxylate metabolism - Lactobacillus amylovorus GRL 1112
KEGG pathway lam00630
Organism: Lactobacillus amylovorus GRL 1112 (Prokaryotes > Bacteria > Bacilli > Lactobacillus)
Derived from the reference map by orthology, which does not show that the pathway is active here.
Class: Metabolism > Carbohydrate metabolism

Reactions
Acetyl-CoA => Acetoacetyl-CoA. 2 Acetyl-CoA <=> CoA + Acetoacetyl-CoA (R00238, EC 2.3.1.9). Catalysed by acetyl-CoA C-acetyltransferase: LA2_03240.
Glycine => L-Serine. 5,10-Methylenetetrahydrofolate + Glycine + H2O <=> Tetrahydrofolate + L-Serine (R00945, EC 2.1.2.1). Catalysed by glycine hydroxymethyltransferase: glyA (LA2_01390).
Oxalyl-CoA => Formyl-CoA. Oxalyl-CoA <=> Formyl-CoA + CO2 (R01908, EC 4.1.1.8). Catalysed by oxalyl-CoA decarboxylase: LA2_02040.
Formyl-CoA => Oxalyl-CoA + Formate. Formyl-CoA + Oxalate <=> Formate + Oxalyl-CoA (R07290, EC 2.8.3.16). Catalysed by formyl-CoA transferase: LA2_02035.
L-Glutamate => L-Glutamine. ATP + L-Glutamate + Ammonia <=> ADP + Orthophosphate + L-Glutamine (R00253, EC 6.3.1.2). Catalysed by glutamine synthetase: LA2_08415.
D-Glycerate => 2-Phospho-D-glycerate. D-Glycerate + ATP <=> 2-Phospho-D-glycerate + ADP (R08572, EC 2.7.1.165). Catalysed by glycerate 2-kinase: LA2_03730.
